A KEGG organism pathway
Organism: Bradyrhizobium sp. RDM4 (Prokaryotes > Bacteria > Alphaproteobacteria > Bradyrhizobium)
Derived from the reference map by orthology, which does not show that the pathway is active here.
Only part of this genome's gene assignments is listed here.

[Reaction sequence 1 (genes listed for only part of it)]
(1) L-Tyrosine <=> 3-(4-Hydroxyphenyl)pyruvate. L-Tyrosine + 2-Oxoglutarate <=> 3-(4-Hydroxyphenyl)pyruvate + L-Glutamate (R00734, EC 2.6.1.9). Catalysed by histidinol-phosphate aminotransferase: hisC (ACKN7S_02790), hisC (ACKN7S_12405).
(2) 3-(4-Hydroxyphenyl)pyruvate => Homogentisate. Reaction R02521.
(3) Homogentisate => 4-Maleylacetoacetate. Homogentisate + Oxygen <=> 4-Maleylacetoacetate (R02519, EC 1.13.11.5). Catalysed by homogentisate 1,2-dioxygenase: hmgA (ACKN7S_07460).
(4) 4-Maleylacetoacetate <=> 4-Fumarylacetoacetate (R03181, EC 5.2.1.2). Catalysed by maleylacetoacetate isomerase: maiA (ACKN7S_06665).
(5) 4-Fumarylacetoacetate => Acetoacetate + Fumarate. Acetoacetate + Fumarate <=> 4-Fumarylacetoacetate + H2O (R01364, EC 3.7.1.2). Catalysed by fumarylacetoacetase: fahA (ACKN7S_07455).

[Further reactions]
  Tyramine => 4-Hydroxyphenylacetaldehyde. Tyramine + H2O + Oxygen <=> 4-Hydroxyphenylacetaldehyde + Ammonia + Hydrogen peroxide (R02382, EC 1.4.3.21). Catalysed by primary-amine oxidase: ACKN7S_33190.
  2-Hydroxyhepta-2,4-dienedioate => 2,4-Dihydroxyhept-2-enedioate. 2-Hydroxyhepta-2,4-dienedioate + H2O <=> 2,4-Dihydroxyhept-2-enedioate (R06897, EC 4.2.1.-). Catalysed by 2-oxo-hept-3-ene-1,7-dioate hydratase: hpaH (ACKN7S_34970).
  2-Oxohept-3-enedioate => 2,4-Dihydroxyhept-2-enedioate. 2-Oxohept-3-enedioate + H2O <=> 2,4-Dihydroxyhept-2-enedioate (R04132, EC 4.2.1.-). Catalysed by 2-oxo-hept-3-ene-1,7-dioate hydratase: hpaH.
  Dopamine => 3,4-Dihydroxyphenylacetaldehyde. Dopamine + H2O + Oxygen <=> 3,4-Dihydroxyphenylacetaldehyde + Ammonia + Hydrogen peroxide (R04300, EC 1.4.3.21). Catalysed by primary-amine oxidase: ACKN7S_33190.
  3,4-Dihydroxyphenylethyleneglycol <=> 3,4-Dihydroxymandelaldehyde. 3,4-Dihydroxyphenylethyleneglycol + NAD+ <=> 3,4-Dihydroxymandelaldehyde + NADH + H+ (R04880, EC 1.1.1.1). Catalysed by S-(hydroxymethyl)glutathione dehydrogenase / alcohol dehydrogenase: ACKN7S_11780.

This pathway is Tyrosine metabolism - Bradyrhizobium sp. RDM4.
KEGG pathway brar00350
Class: Metabolism > Amino acid metabolism
